One subsystem of Leptolyngbya_sp.O-77 (paromita98/RECONSTRUCTION-OF-GENOME-SCALE-METABOLIC-MODEL), a genome-scale metabolic model of an organism or community that the file does not name: 12 reactions and 5 genes.

- D-Glucose + ATP => H+ + ADP + D-glucose-6-phosphate in the cytosol. ATP:D-glucose 6-phosphotransferase (EC 2.7.1.1, 2.7.1.2), encoded by NZ_AP017367_1_584197_585234.
- D-glucose-6-phosphate <=> D-fructose-6-phosphate in the cytosol. D-glucose-6-phosphate aldose-ketose-isomerase (EC 5.3.1.9), encoded by NZ_AP017367_1_1253270_1251738.
- L-Glutamine + D-fructose-6-phosphate <=> L-Glutamate + D-Glucosamine phosphate in the cytosol. L-glutamine:D-fructose-6-phosphate isomerase (deaminating) (EC 2.6.1.16, 5.3.1.19), encoded by NZ_AP017367_1_1489362_1491260.
- L-Glutamine + 6-O-phosphonato-beta-D-fructofuranose <=> L-Glutamate + D-Glucosamine phosphate in the cytosol. L-glutamine:D-fructose-6-phosphate isomerase (deaminating) (EC 2.6.1.16, 5.3.1.19), encoded by NZ_AP017367_1_1489362_1491260.
- Acetyl-CoA + D-Glucosamine phosphate => H+ + CoA + N-Acetyl-D-glucosamine 6-phosphate in the cytosol. Acetyl-CoA:D-glucosamine-6-phosphate N-acetyltransferase (EC 2.3.1.4), no gene assigned.
- N-Acetyl-D-glucosamine 6-phosphate <=> N-Acetyl-D-glucosamine1-phosphate in the cytosol. N-Acetyl-D-glucosamine 1-phosphate 1,6-phosphomutase (EC 5.4.2.3, 2.7.5.2), encoded by NZ_AP017367_1_300004_301347.
- UTP + N-Acetyl-D-glucosamine1-phosphate <=> PPi + UDP-N-acetylglucosamine in the cytosol. UTP:N-acetyl-alpha-D-glucosamine-1-phosphate uridylyltransferase (EC 2.7.7.23), encoded by NZ_AP017367_1_1589609_1590928.
- beta-D-Glucose 6-phosphate <=> D-fructose-6-phosphate in the cytosol. beta-D-Glucose 6-phosphate ketol-isomerase (EC 5.3.1.9), encoded by NZ_AP017367_1_1253270_1251738.
- D-glucose-6-phosphate <=> beta-D-Glucose 6-phosphate in the cytosol. alpha-D-Glucose 6-phosphate ketol-isomerase (EC 5.3.1.9), encoded by NZ_AP017367_1_1253270_1251738.
- beta-D-Glucose + ATP => H+ + ADP + beta-D-Glucose 6-phosphate in the cytosol. ATP:beta-D-glucose 6-phosphotransferase (EC 2.7.1.1, 2.7.1.2), encoded by NZ_AP017367_1_584197_585234.
- ATP + ALPHA-D-GLUCOSE => H+ + ADP + 6-O-phosphonato-alpha-D-glucopyranose in the cytosol. ATP:alpha-D-glucose 6-phosphotransferase (EC 2.7.1.1, 2.7.1.2), encoded by NZ_AP017367_1_584197_585234.
- 6-O-phosphonato-alpha-D-glucopyranose <=> 6-O-phosphonato-beta-D-fructofuranose in the cytosol. alpha-D-Glucose 6-phosphate ketol-isomerase (EC 5.3.1.9), encoded by NZ_AP017367_1_1253270_1251738.

Genes: NZ_AP017367_1_584197_585234, NZ_AP017367_1_1589609_1590928, NZ_AP017367_1_1489362_1491260, NZ_AP017367_1_1253270_1251738, NZ_AP017367_1_300004_301347

Subsystem: UDP-N-acetyl-D-glucosamine biosynthesis II